161_or_mb1_mdr_rdr_dp_mb2_lib_bz_fix (JorgeAEP/JorgeEspejel_MasterThesis): Cysteine Metabolism
Organism: an organism or community that the file does not name
16 reactions and 24 genes.
The model file names no subsystems; reactions are grouped by the subsystem or pathway that their identifiers have in BiGG, VMH, KEGG or MetaCyc, so a group may be only a fragment of its pathway.

- Cys Gly + H2O -> L-Cysteine + Glycine in the cytosol. Alanyl aminopeptidase (cys-gly) (EC 3.4.11.1, 3.4.11.2, 3.4.11.23, 3.4.13.-, 3.4.13.18), encoded by JKJGDJ_00937 or JKJGDJ_01110 or JKJGDJ_01968 or JKJGDJ_03339 or JKJGDJ_03846 or JKJGDJ_05613.
- L-Cysteine + H2O -> Hydrogen sulfide + Ammonium + Pyruvate in the cytosol. Cysteine Desulfhydrase (EC 4.4.1.1, 4.4.1.28, 4.4.1.8), encoded by JKJGDJ_01676.
- O-Acetyl-L-serine + Hydrogen sulfide -> Acetate + L-Cysteine + H+ in the cytosol. Cysteine synthase (EC 2.5.1.47, 2.5.1.65), encoded by JKJGDJ_05431.
- L-Cysteine <-> L-Alanine + Sulfur in the cytosol. Cysteine desulfurase, encoded by JKJGDJ_00937.
- 2-Oxoglutarate + L-Cysteine -> L-Glutamate + Mercaptopyruvate in the cytosol. Cysteine transaminase (EC 2.6.1.1, 2.6.1.3), encoded by JKJGDJ_00779.
- Hydrogen cyanide + Mercaptopyruvate -> H+ + Pyruvate + Thiocyanate in the cytosol. 3-mercaptopyruvate sulfurtransferase (EC 2.8.1.2), encoded by JKJGDJ_00942.
- ATP + GTP + H2O + Sulfate -> Adenosine 5'-phosphosulfate + GDP + Phosphate + Diphosphate in the cytosol. Sulfate adenyltransferase (EC 2.7.7.4), encoded by JKJGDJ_04645.
- Adenosine 5'-phosphosulfate + ATP -> ADP + H+ + 3'-Phosphoadenylyl sulfate in the cytosol. Adenylyl-sulfate kinase (EC 2.7.1.25), encoded by JKJGDJ_03148 or JKJGDJ_04645.
- 3'-Phosphoadenylyl sulfate + Reduced thioredoxin -> 2 H+ + Adenosine 3',5'-bisphosphate + Sulfite + Oxidized thioredoxin in the cytosol. Phosphoadenylyl-sulfate reductase (thioredoxin) (EC 1.8.4.8), encoded by JKJGDJ_01946 or JKJGDJ_02261 or JKJGDJ_03550 or JKJGDJ_03825 or JKJGDJ_04647 or JKJGDJ_05534.
- H2O + Adenosine 3',5'-bisphosphate -> AMP + Phosphate in the cytosol. 3',5'-bisphosphate nucleotidase (EC 3.1.3.7, 3.1.3.97), encoded by JKJGDJ_00548.
- 5 H+ + 3 NADPH + Sulfite -> 3 H2O + Hydrogen sulfide + 3 NADP+ in the cytosol. Sulfite reductase (NADPH2) (EC 1.8.1.2), encoded by JKJGDJ_04649 or (JKJGDJ_03440 and JKJGDJ_04649).
- Glutaredoxin (reduced) + 3'-Phosphoadenylyl sulfate -> Glutaredoxin (oxidized) + 2 H+ + Adenosine 3',5'-bisphosphate + Sulfite in the cytosol. Phosphoadenylyl-sulfate reductase (glutaredoxin) (EC 1.8.4.8), encoded by JKJGDJ_02377 or JKJGDJ_02456 or JKJGDJ_03975.
- Acetyl-CoA + L-Serine <-> O-Acetyl-L-serine + CoA in the cytosol. Serine O-acetyltransferase (EC 2.3.1.30), no gene assigned.
- O-Acetyl-L-serine + Reduced thioredoxin + Thiosulfate -> Acetate + L-Cysteine + H+ + Sulfite + Oxidized thioredoxin in the cytosol. Cysteine synthase  Thiosulfate (EC 2.5.1.47, 2.5.1.49, 4.2.99.8), encoded by JKJGDJ_05431.
- O-Acetyl-L-serine + Thiosulfate -> Acetate + S-Sulfo-L-cysteine in the cytosol. O-acetyl-L-serine sulfhydrylase (EC 2.5.1.47), encoded by JKJGDJ_05431.
- 2 Reduced glutathione + S-Sulfo-L-cysteine -> L-Cysteine + Oxidized glutathione + H+ + Sulfite in the cytosol. S-sulfo-L-cysteine sulfite lyase, no gene assigned.

Genes: JKJGDJ_03148, JKJGDJ_04645, JKJGDJ_05431, JKJGDJ_00937, JKJGDJ_01110, JKJGDJ_01968, JKJGDJ_03339, JKJGDJ_03846, JKJGDJ_05613, JKJGDJ_00548, JKJGDJ_01676, JKJGDJ_00779, JKJGDJ_00942, JKJGDJ_01946, JKJGDJ_02261, JKJGDJ_03550, JKJGDJ_03825, JKJGDJ_04647, JKJGDJ_05534, JKJGDJ_02377, JKJGDJ_02456, JKJGDJ_03975, JKJGDJ_04649, JKJGDJ_03440